Starch metabolism in Roseburia faecis 2789STDY5608863
Subsystem of EMBL GEMs Roseburia faecis 2789STDY5608863, a genome-scale metabolic model of Roseburia faecis 2789STDY5608863. It holds 3 reactions and 2 genes.
The model file names no subsystems; reactions are grouped by the subsystem or pathway that their identifiers have in BiGG, VMH, KEGG or MetaCyc, so a group may be only a fragment of its pathway.

1. Starch hydrolysis by alpha-1,4-amylase and alpha-1,6 pullulanase
   499 H2O + Starch n=1200 repeat units (300 repeat units amylose, 900 repeat units amylopectin, corresponds to potatoe starch) → 100 D-Glucose + 100 Maltose + 300 Maltotriose  (extracellular space)
   Genes: WP_055262551.1 and WP_070103570.1

2. Amylose hydrolysis by alpha-1,4-amylase
   199 H2O + Amylose (n=300 repeat units, alpha-1,4-glc) → 100 D-Glucose + 100 Maltose  (extracellular space)
   Genes: WP_055262551.1

3. Pullulane hydrolysis by alpha-1,6 pullulanase and ?
   399 H2O + Pullulan (n=1200 repeat units, alpha-1,4 and alph-1,6 bounds) → 400 Maltotriose  (extracellular space)
   Genes: WP_070103570.1

Genes: WP_055262551.1, WP_070103570.1